Cardiolipin Biosynthesis CL(16:0/18:2(9Z,12Z)/20:5(5Z,8Z,11Z,14Z,17Z)/20:5(5Z,8Z,11Z,14Z,17Z)) (SMP0083797, PW084815)

Organism: Caenorhabditis elegans
Category: Metabolite Pathway / Metabolic

Description:
Cardiolipin (CL) is an important component of the inner mitochondrial membrane where it constitutes about 20% of the total lipid composition. It is essential for the optimal function of numerous enzymes that are involved in mitochondrial energy metabolism (Wikipedia). Cardiolipin biosynthesis occurs mainly in the mitochondria, but there also exists an alternative synthesis route for CDP-diacylglycerol that takes place in the endoplasmic reticulum. This second route may supplement this pathway. All membrane-localized enzymes are coloured dark green in the image. First, dihydroxyacetone phosphate (or glycerone phosphate) from glycolysis is used by the cytosolic enzyme glycerol-3-phosphate dehydrogenase [NAD(+)] to synthesize sn-glycerol 3-phosphate. Second, the mitochondrial outer membrane enzyme glycerol-3-phosphate acyltransferase esterifies an acyl-group to the sn-1 position of sn-glycerol 3-phosphate to form 1-acyl-sn-glycerol 3-phosphate (lysophosphatidic acid or LPA). Third, the enzyme 1-acyl-sn-glycerol-3-phosphate acyltransferase converts LPA into phosphatidic acid (PA or 1,2-diacyl-sn-glycerol 3-phosphate) by esterifying an acyl-group to the sn-2 position of the glycerol backbone. PA is then transferred to the inner mitochondrial membrane to continue cardiolipin synthesis. Fourth, magnesium-dependent phosphatidate cytidylyltransferase catalyzes the conversion of PA into CDP-diacylglycerol. Fifth, CDP-diacylglycerol--glycerol-3-phosphate 3-phosphatidyltransferase synthesizes phosphatidylglycerophosphate (PGP). Sixth, phosphatidylglycerophosphatase and protein-tyrosine phosphatase dephosphorylates PGP to form phosphatidylglycerol (PG). Last, cardiolipin synthase catalyzes the synthesis of cardiolipin by transferring a phosphatidyl group from a second CDP-diacylglycerol to PG.

Reactions and transport:
1. NADH + Dihydroxyacetone phosphate + Hydrogen Ion => NAD + Glycerol 3-phosphate; catalyst: Glycerol-3-phosphate dehydrogenase [NAD(+)], cytoplasmic (gpdh-2)
2. Palmityl-CoA + Glycerol 3-phosphate => Coenzyme A + LPA(16:0/0:0); catalyst: Probable glycerol-3-phosphate acyltransferase, mitochondrial (acl-6)
3. Linoleoyl-CoA + LPA(16:0/0:0) => Coenzyme A + PA(16:0/18:2(9Z,12Z)); catalyst: Putative 1-acyl-sn-glycerol-3-phosphate acyltransferase acl-1 (acl-1)
4. Transport: PA(16:0/18:2(9Z,12Z)) [Mitochondrial Outer Membrane] => PA(16:0/18:2(9Z,12Z)) [Mitochondrial Inner Membrane]
5. Cytidine triphosphate + PA(16:0/18:2(9Z,12Z)) => CDP-DG(16:0/18:2(9Z,12Z)) + Pyrophosphate; catalyst: Phosphatidate cytidylyltransferase (cdgs-1); EC 2.7.7.41
6. CDP-DG(16:0/18:2(9Z,12Z)) + Glycerol 3-phosphate => Cytidine monophosphate + PGP(16:0/18:2(9Z,12Z)); catalyst: CDP-diacylglycerol--glycerol-3-phosphate 3-phosphatidyltransferase (pgs-1); EC 2.7.8.5
7. Water + PGP(16:0/18:2(9Z,12Z)) => PG(16:0/18:2(9Z,12Z)) + Phosphate; catalyst: Uncharacterized protein (F13D11.3)
8. PG(16:0/18:2(9Z,12Z)) + CDP-DG(20:5(5Z,8Z,11Z,14Z,17Z)/20:5(5Z,8Z,11Z,14Z,17Z)) => Cytidine monophosphate + CL(16:0/18:2(9Z,12Z)/20:5(5Z,8Z,11Z,14Z,17Z)/20:5(5Z,8Z,11Z,14Z,17Z)); catalyst: Probable cardiolipin synthase (CMP-forming) (crls-1)

Linked pathways:
Glycolysis via Dihydroxyacetone phosphate

Proteins:
Probable glycerol-3-phosphate dehydrogenase 2 (gpdh-2, P34517); Probable cardiolipin synthase (CMP-forming) (crls-1, O01916); Uncharacterized protein (F13D11.3, Q19388); CDP-diacylglycerol--glycerol-3-phosphate 3-phosphatidyltransferase (pgs-1, Q9BL79); Phosphatidate cytidylyltransferase (cdgs-1, P53439); Putative 1-acyl-sn-glycerol-3-phosphate acyltransferase acl-1 (acl-1, Q93841); Probable glycerol-3-phosphate acyltransferase, mitochondrial (acl-6, Q22949)

Metabolites:
CDP-DG(16:0/18:2(9Z,12Z)); CDP-DG(20:5(5Z,8Z,11Z,14Z,17Z)/20:5(5Z,8Z,11Z,14Z,17Z)); CL(16:0/18:2(9Z,12Z)/20:5(5Z,8Z,11Z,14Z,17Z)/20:5(5Z,8Z,11Z,14Z,17Z)); Coenzyme A; Cytidine monophosphate; Cytidine triphosphate; Dihydroxyacetone phosphate; Glycerol 3-phosphate; Hydrogen Ion; LPA(16:0/0:0); Linoleoyl-CoA; NAD; NADH; PA(16:0/18:2(9Z,12Z)); PG(16:0/18:2(9Z,12Z)); PGP(16:0/18:2(9Z,12Z)); Palmityl-CoA; Phosphate; Pyrophosphate; Water

References:
PMID 22409430, PMID 28978773, PMID 26121959, PMID 7906398, PMID 9851916, PMID 24449268